AGORA2 Escherichia coli G58 1: Lipopolysaccharide biosynthesis
Organism: Escherichia coli G58 1
31 reactions and 30 genes.

reaction | equation | compartment | EC | gene rule | PMID
Glucosyltransferase IV, reversible | phosphate + Sucrose <-> D-Fructose + D-Glucose 1-phosphate | cytosol | 2.4.1.- | WP_000810500.1 | -
3-deoxy-D-manno-octulosonic-acid 8-phosphate synthease, reversible | D-Arabinose 5-phosphate + H2O + Phosphoenolpyruvate <-> 3-Deoxy-D-manno-octulosonate 8-phosphate + phosphate | cytosol | 2.5.1.55 | BE95_RS15125 | -
3-deoxy-manno-octulosonate-8-phosphatase | H2O + 3-Deoxy-D-manno-octulosonate 8-phosphate -> 3-Deoxy-D-manno-2-octulosonate + phosphate | cytosol | 3.1.3.45 | BE95_RS05980 | -
3-deoxy-manno-octulosonate cytidylyltransferase | CTP + 3-Deoxy-D-manno-2-octulosonate -> CMP-3-deoxy-D-manno-octulosonate + Diphosphate | cytosol | 2.7.7.38 | (WP_000011620.1 or BE95_RS16375) or (BE95_RS14075 or BE95_RS20095 or WP_000922446.1) | -
3-deoxy-D-manno-octulosonic acid transferase | CMP-3-deoxy-D-manno-octulosonate + KDO-lipid IV(A) <-> CMP + H+ + KDO(2)-lipid IV(A) | cytosol | 2.4.99.13 | - | -
Endotoxin Synthesis (lauroyl transferase) | Dodecanoyl-ACP (n-C12:0ACP) + KDO(2)-lipid IV(A) -> acyl carrier protein + KDO(2)-lipid IV(A) with laurate | cytosol | 2.3.1.- | BE95_RS15760 or BE95_RS11965 or BE95_RS09695 | -
Endotoxin Synthesis (myristoyl transferase) | KDO(2)-lipid IV(A) with laurate + Myristoyl-ACP (n-C14:0ACP) -> acyl carrier protein + KDO(2)-lipid (A) | cytosol | 2.3.1.- | WP_001295501.1 | -
heptosyltransferase I (LPS core synthesis) | ADP-L-glycero-D-manno-heptose + KDO(2)-lipid (A) -> ADP + H+ + heptosyl-kdo2-lipidA | cytosol | 2.4.1.- | BE95_RS03870 | -
heptosyltransferase II (LPS core synthesis) | ADP-L-glycero-D-manno-heptose + heptosyl-kdo2-lipidA -> ADP + H+ + heptosyl-heptosyl-kdo2-lipidA | cytosol | 2.4.1.- | BE95_RS03875 | -
LPS heptose kinase I (LPS core synthesis) | ATP + heptosyl-heptosyl-kdo2-lipidA -> ADP + H+ + phospho-heptosyl-heptosyl-kdo2-lipidA | cytosol | 2.7.1.166 | - | -
heptosyltransferase III (LPS core synthesis) | ADP-L-glycero-D-manno-heptose + phospho-heptosyl-heptosyl-kdo2-lipidA -> ADP + H+ + heptosyl-phospho-heptosyl-heptosyl-kdo2-lipidA | cytosol | 2.4.1.- | BE95_RS03830 | -
LPS heptose kinase II (LPS core synthesis) | ATP + heptosyl-phospho-heptosyl-heptosyl-kdo2-lipidA -> ADP + H+ + phospho-heptosyl-phospho-heptosyl-heptosyl-kdo2-lipidA | cytosol | 2.7.1.167 | BE95_RS03855 | -
3-deoxy-D-manno-octulosonic acid transferase III (LPS core biosynthesis) | CMP-3-deoxy-D-manno-octulosonate + phospho-heptosyl-phospho-heptosyl-heptosyl-kdo2-lipidA -> CMP + H+ + kdo-phospho-heptosyl-phospho-heptosyl-heptosyl-kdo2-lipidA | cytosol | 2.4.99.12 | BE95_RS03860 | -
rhamnosyltransferase I (LPS core biosynthesis) | dTDP-L-rhamnose + kdo-phospho-heptosyl-phospho-heptosyl-heptosyl-kdo2-lipidA -> dTDP + H+ + inner core oligosaccharide lipid A (E coli) | cytosol | 2.4.1.- | - | -
glucosyltransferase I (LPS core synthesis) | inner core oligosaccharide lipid A (E coli) + UDPglucose -> glucosyl-inner core oligosaccharide lipid A + H+ + UDP | cytosol | 2.4.1.- | BE95_RS03835 | -
galactosyltransferase I (LPS core synthesis) | glucosyl-inner core oligosaccharide lipid A + UDPglucose -> galactosyl-glucosyl-inner core oligosaccharide lipid A + H+ + UDP | cytosol | 2.4.1.- | BE95_RS03840 | -
glucosyltransferase II (LPS core synthesis) | galactosyl-glucosyl-inner core oligosaccharide lipid A + UDPglucose -> glucosyl-galactosyl-glucosyl-inner core oligosaccharide lipid A + H+ + UDP | cytosol | 2.4.1.- | - | -
glucosyltransferase III (LPS core synthesis) | glucosyl-galactosyl-glucosyl-inner core oligosaccharide lipid A + UDPglucose -> glucosyl-glucosyl-galactosyl-glucosyl-inner core oligosaccharide lipid A + H+ + UDP | cytosol | 2.4.1.- | - | -
heptosyltransferase IV (LPS core synthesis) | ADP-L-glycero-D-manno-heptose + glucosyl-glucosyl-galactosyl-glucosyl-inner core oligosaccharide lipid A -> ADP + core oligosaccharide lipid A + H+ | cytosol | 2.4.1.56 | BE95_RS0123940 | -
3-deoxy-D-manno-octulosonic acid transferase | CMP-3-deoxy-D-manno-octulosonate + 2,3,23-Tetrakis(beta-hydroxymyristoyl)-D-glucosaminyl-1,6-beta-D-glucosamine 1,4-bisphosphate -> CMP + H+ + KDO-lipid IV(A) | cytosol | 2.4.99.12 | - | -
sedoheptulose 7-phosphate isomerase (reversible) | Sedoheptulose 7-phosphate <-> D-Glycero-D-manno-heptose 7-phosphate | cytosol | 5.3.1.- | - | -
D-glycero-D-manno-heptose 7-phosphate kinase | ATP + D-Glycero-D-manno-heptose 7-phosphate -> ADP + D-Glycero-D-manno-heptose 1,7-bisphosphate + H+ | cytosol | 2.7.1.167, 2.7.7.70 | - | -
D-glycero-D-manno-heptose 1,7-bisphosphate phosphatase | D-Glycero-D-manno-heptose 1,7-bisphosphate + H2O -> D-Glycero-D-manno-heptose 1-phosphate + phosphate | cytosol | 3.1.3.82, 3.1.3.83 | - | -
D-glycero-D-manno-hepose 1-phosphate adenyltransferase | ATP + D-Glycero-D-manno-heptose 1-phosphate + H+ -> ADP-D-glycero-D-manno-heptose + Diphosphate | cytosol | 2.7.1.167, 2.7.7.70 | - | -
ADP-D-glycero-D-manno-heptose epimerase | ADP-D-glycero-D-manno-heptose -> ADP-L-glycero-D-manno-heptose | cytosol | 5.1.3.20 | BE95_RS03880 or WP_001300022.1 | -
dTDP-4-dehydrorhamnose reductase, reversible | dTDP-4-dehydro-6-deoxy-L-mannose(2-) + H+ + NADPH <-> dTDP-L-rhamnose + NADP+ | cytosol | 1.1.1.133 | - | -
UDP-3-O-acetylglucosamine deacetylase | H2O + UDP-3-O-(3-hydroxytetradecanoyl)-N-acetylglucosamine -> Acetate + UDP-3-O-(3-hydroxytetradecanoyl)-D-glucosamine | cytosol | 3.5.1.108 | BE95_RS0121605 or WP_000595482.1 | -
UDP-3-O-(3-hydroxymyristoyl)glucosamine acyltransferase | (R)-3-Hydroxytetradecanoyl-[acyl-carrier protein] + UDP-3-O-(3-hydroxytetradecanoyl)-D-glucosamine -> acyl carrier protein + H+ + UDP-2,3-bis(3-hydroxytetradecanoyl)glucosamine | cytosol | 2.3.1.191 | BE95_RS20075 | -
Lipid A disaccaride synthase | 2,3-Bis(3-hydroxytetradecanoyl)-beta-D-glucosaminyl 1-phosphate + UDP-2,3-bis(3-hydroxytetradecanoyl)glucosamine -> H+ + Lipid A Disaccharide + UDP | cytosol | 2.4.1.182 | WP_000139654.1 or BE95_RS20060 | -
Tetraacyldisaccharide 4kinase | ATP + Lipid A Disaccharide -> ADP + H+ + 2,3,23-Tetrakis(beta-hydroxymyristoyl)-D-glucosaminyl-1,6-beta-D-glucosamine 1,4-bisphosphate | cytosol | 2.7.1.130 | BE95_RS16390 or WP_000570539.1 | -
UDP-sugar hydrolase | H2O + UDP-2,3-bis(3-hydroxytetradecanoyl)glucosamine -> 2 H+ + 2,3-Bis(3-hydroxytetradecanoyl)-beta-D-glucosaminyl 1-phosphate + UMP | cytosol | 3.6.1.45 | BE95_RS18355 | -